One subsystem of Escherichia coli str. K-12 substr. MG1655 (dsd5kq/UVA-iGEM-2025-Model-), a genome-scale metabolic model of Escherichia coli str. K-12 substr. MG1655: 246 reactions and 24 genes (part 2 of 2).

- H2O + Phosphatidylethanolamine (dihexadecanoyl, n-C16:0) → 2-Acyl-sn-glycero-3-phosphoethanolamine (n-C16:0) + H+ + Hexadecanoate (n-C16:0) in the periplasm. Phospholipase A1 (phosphatidylethanolamine, n-C16:0) (periplasm) (EC 3.1.1.32), encoded by pldA [b3821].
- H2O + Phosphatidylethanolamine (dihexadec-9enoyl, n-C16:1) → 2-Acyl-sn-glycero-3-phosphoethanolamine (n-C16:1) + H+ + Hexadecenoate (n-C16:1) in the periplasm. Phospholipase A1 (phosphatidylethanolamine, n-C16:1) (periplasm), encoded by pldA [b3821].
- H2O + Phosphatidylethanolamine (didodecanoyl, n-C12:0) → 2-Acyl-sn-glycero-3-phosphoethanolamine (n-C12:0) + Dodecanoate (n-C12:0) + H+ in the periplasm. Phospholipase A1 (phosphatidylethanolamine, n-C12:0) (periplasm), encoded by pldA [b3821].
- H2O + Phosphatidylethanolamine (dioctadec-11-enoyl, n-C18:1) → 2-Acyl-sn-glycero-3-phosphoethanolamine (n-C18:1) + H+ + Octadecenoate (n-C18:1) in the periplasm. Phospholipase A1 (phosphatidylethanolamine, n-C18:1) (periplasm), encoded by pldA [b3821].
- H2O + Phosphatidylglycerophosphate (ditetradecanoyl, n-C14:0) → Phosphatidylglycerol (ditetradecanoyl, n-C14:0) + Phosphate in the periplasm. Phosphatidylglycerol phosphate phosphatase (periplasm, n-C14:0), encoded by pgpA [b0418] or pgpB [b1278].
- H2O + Phosphatidylglycerol (ditetradecanoyl, n-C14:0) → 2-Acyl-sn-glycero-3-phosphoglycerol (n-C14:0) + H+ + Tetradecanoate (n-C14:0) in the periplasm. Phospholipase A1 (phosphatidylglycerol, n-C14:0) (periplasm), encoded by pldA [b3821].
- H2O + Phosphatidylglycerol (ditetradecanoyl, n-C14:0) → 1-Acyl-sn-glycero-3-phosphoglycerol (n-C14:0) + H+ + Tetradecanoate (n-C14:0) in the periplasm. Phospholipase A2 (phosphatidylglycerol, n-C14:0) (periplasm), encoded by pldA [b3821].
- 1-Acyl-sn-glycero-3-phosphoglycerol (n-C14:0) + H2O → Glycerophosphoglycerol + H+ + Tetradecanoate (n-C14:0) in the periplasm. Lysophospholipase L1 (2-acylglycerophosphoglycerol, n-C14:0) (periplasm), encoded by tesA [b0494].
- Glycerophosphoglycerol + H2O → Glycerol 3-phosphate + Glycerol + H+ in the periplasm. Glycerophosphodiester phosphodiesterase (Glycerophosphoglycerol) (EC 3.1.4.46), encoded by glpQ [b2239].
- 2 Phosphatidylglycerol (dioctadecanoyl, n-C18:0) ⇌ Cardiolipin (tetraoctadecanoyl, n-C18:0) + Glycerol in the periplasm. Cardiolipin synthase (periplasmic, n-C18:0), encoded by clsA [b1249] or clsB [b0789].
- Cardiolipin (tetraoctadecanoyl, n-C18:0) + H2O → H+ + 1,2-dioctadecanoyl-sn-glycerol 3-phosphate + Phosphatidylglycerol (dioctadecanoyl, n-C18:0) in the periplasm. Cardiolipin hydrolase (periplasm, n-C18:0), no gene assigned.
- H2O + 1,2-dioctadecanoyl-sn-glycerol 3-phosphate → 1,2-Diacyl-sn-glycerol (dioctadecanoyl, n-C18:0) + Phosphate in the periplasm. Phosphatidate phosphatase (periplasmic, n-C18:0), encoded by pgpB [b1278].
- H2O + 1,2-dioctadecanoyl-sn-glycerol 3-phosphate → 1-octadecanoyl-sn-glycerol 3-phosphate + H+ + Octadecanoate (n-C18:0) in the periplasm. Phospholipase A2 (phosphatidate, n-C18:0) (periplasm) (EC 3.1.1.4), encoded by pldA [b3821].
- 1-octadecanoyl-sn-glycerol 3-phosphate + H2O → Glycerol 3-phosphate + H+ + Octadecanoate (n-C18:0) in the periplasm. Lysophospholipase L1 (2-acylglycerophosphotidate, n-C18:0) (periplasm) (EC 3.1.1.5), encoded by tesA [b0494].
- H2O + 1,2-dioctadecanoyl-sn-glycerol 3-phosphate → 2-octadecanoyl-sn-glycerol 3-phosphate + Octadecanoate (n-C18:0) in the periplasm. Phospholipase A1 (phosphatidate, n-C18:0) (periplasm) (EC 3.1.1.32), encoded by pldA [b3821].
- H2O + Phosphatidylglycerol (dioctadecanoyl, n-C18:0) → 2-Acyl-sn-glycero-3-phosphoglycerol (n-C18:0) + H+ + Octadecanoate (n-C18:0) in the periplasm. Phospholipase A1 (phosphatidylglycerol, n-C18:0) (periplasm), encoded by pldA [b3821].
- H2O + Phosphatidylglycerol (dioctadecanoyl, n-C18:0) → 1-Acyl-sn-glycero-3-phosphoglycerol (n-C18:0) + H+ + Octadecanoate (n-C18:0) in the periplasm. Phospholipase A2 (phosphatidylglycerol, n-C18:0) (periplasm), encoded by pldA [b3821].
- 1-Acyl-sn-glycero-3-phosphoglycerol (n-C18:0) + H2O → Glycerophosphoglycerol + H+ + Octadecanoate (n-C18:0) in the periplasm. Lysophospholipase L1 (2-acylglycerophosphoglycerol, n-C18:0) (periplasm), encoded by tesA [b0494].
- 2 Phosphatidylglycerol (dioctadec-11-enoyl, n-C18:1) ⇌ Cardiolipin (tetraoctadec-11-enoyl, n-C18:1) + Glycerol in the periplasm. Cardiolipin synthase (periplasmic, n-C18:1), encoded by clsA [b1249] or clsB [b0789].
- Cardiolipin (tetraoctadec-11-enoyl, n-C18:1) + H2O → H+ + 1,2-dioctadec-11-enoyl-sn-glycerol 3-phosphate + Phosphatidylglycerol (dioctadec-11-enoyl, n-C18:1) in the periplasm. Cardiolipin hydrolase (periplasm, n-C18:1), no gene assigned.
- H2O + 1,2-dioctadec-11-enoyl-sn-glycerol 3-phosphate → 2-octadec-11-enoyl-sn-glycerol 3-phosphate + Octadecenoate (n-C18:1) in the periplasm. Phospholipase A1 (phosphatidate, n-C18:1) (periplasm), encoded by pldA [b3821].
- H2O + 1,2-dioctadec-11-enoyl-sn-glycerol 3-phosphate → 1-octadec-11-enoyl-sn-glycerol 3-phosphate + H+ + Octadecenoate (n-C18:1) in the periplasm. Phospholipase A2 (phosphatidate, n-C18:1) (periplasm), encoded by pldA [b3821].
- 1-octadec-11-enoyl-sn-glycerol 3-phosphate + H2O → Glycerol 3-phosphate + H+ + Octadecenoate (n-C18:1) in the periplasm. Lysophospholipase L1 (2-acylglycerophosphotidate, n-C18:1) (periplasm), encoded by tesA [b0494].
- H2O + 1,2-dioctadec-11-enoyl-sn-glycerol 3-phosphate → 1,2-Diacyl-sn-glycerol (dioctadec-11-enoyl, n-C18:1) + Phosphate in the periplasm. Phosphatidate phosphatase (periplasmic, n-C18:1), encoded by pgpB [b1278].
- H2O + Phosphatidylglycerol (dioctadec-11-enoyl, n-C18:1) → 2-Acyl-sn-glycero-3-phosphoglycerol (n-C18:1) + H+ + Octadecenoate (n-C18:1) in the periplasm. Phospholipase A1 (phosphatidylglycerol, n-C18:1) (periplasm), encoded by pldA [b3821].
- H2O + Phosphatidylglycerol (dioctadec-11-enoyl, n-C18:1) → 1-Acyl-sn-glycero-3-phosphoglycerol (n-C18:1) + H+ + Octadecenoate (n-C18:1) in the periplasm. Phospholipase A2 (phosphatidylglycerol, n-C18:1) (periplasm), encoded by pldA [b3821].
- 1-Acyl-sn-glycero-3-phosphoglycerol (n-C18:1) + H2O → Glycerophosphoglycerol + H+ + Octadecenoate (n-C18:1) in the periplasm. Lysophospholipase L1 (2-acylglycerophosphoglycerol, n-C18:1) (periplasm), encoded by tesA [b0494].
- 2 Phosphatidylglycerol (didodecanoyl, n-C12:0) ⇌ Cardiolipin (tetradodecanoyl, n-C12:0) + Glycerol in the periplasm. Cardiolipin synthase (periplasmic, n-C12:0), encoded by clsB [b0789] or clsA [b1249].
- Cardiolipin (tetradodecanoyl, n-C12:0) + H2O → H+ + 1,2-didodecanoyl-sn-glycerol 3-phosphate + Phosphatidylglycerol (didodecanoyl, n-C12:0) in the periplasm. Cardiolipin hydrolase (periplasm, n-C12:0), no gene assigned.
- H2O + 1,2-didodecanoyl-sn-glycerol 3-phosphate → 1,2-Diacyl-sn-glycerol (didodecanoyl, n-C12:0) + Phosphate in the periplasm. Phosphatidate phosphatase (periplasmic, n-C12:0), encoded by pgpB [b1278].
- H2O + 1,2-didodecanoyl-sn-glycerol 3-phosphate → 1-dodecanoyl-sn-glycerol 3-phosphate + Dodecanoate (n-C12:0) + H+ in the periplasm. Phospholipase A2 (phosphatidate, n-C12:0) (periplasm) (EC 3.1.1.4), encoded by pldA [b3821].
- 1-dodecanoyl-sn-glycerol 3-phosphate + H2O → Dodecanoate (n-C12:0) + Glycerol 3-phosphate + H+ in the periplasm. Lysophospholipase L1 (2-acylglycerophosphotidate, n-C12:0) (periplasm) (EC 3.1.1.5), encoded by tesA [b0494].
- H2O + 1,2-didodecanoyl-sn-glycerol 3-phosphate → 2-dodecanoyl-sn-glycerol 3-phosphate + Dodecanoate (n-C12:0) in the periplasm. Phospholipase A1 (phosphatidate, n-C12:0) (periplasm) (EC 3.1.1.32), encoded by pldA [b3821].
- H2O + Phosphatidylglycerol (didodecanoyl, n-C12:0) → 2-Acyl-sn-glycero-3-phosphoglycerol (n-C12:0) + Dodecanoate (n-C12:0) + H+ in the periplasm. Phospholipase A1 (phosphatidylglycerol, n-C12:0) (periplasm), encoded by pldA [b3821].
- H2O + Phosphatidylglycerol (didodecanoyl, n-C12:0) → 1-Acyl-sn-glycero-3-phosphoglycerol (n-C12:0) + Dodecanoate (n-C12:0) + H+ in the periplasm. Phospholipase A2 (phosphatidylglycerol, n-C12:0) (periplasm), encoded by pldA [b3821].
- 1-Acyl-sn-glycero-3-phosphoglycerol (n-C12:0) + H2O → Dodecanoate (n-C12:0) + Glycerophosphoglycerol + H+ in the periplasm. Lysophospholipase L1 (2-acylglycerophosphoglycerol, n-C12:0) (periplasm), encoded by tesA [b0494].
- 2 Phosphatidylglycerol (dihexadecanoyl, n-C16:0) ⇌ Cardiolipin (tetrahexadecanoyl, n-C16:0) + Glycerol in the periplasm. Cardiolipin synthase (periplasmic, n-C16:0), encoded by clsB [b0789] or clsA [b1249].
- Cardiolipin (tetrahexadecanoyl, n-C16:0) + H2O → H+ + 1,2-dihexadecanoyl-sn-glycerol 3-phosphate + Phosphatidylglycerol (dihexadecanoyl, n-C16:0) in the periplasm. Cardiolipin hydrolase (periplasm, n-C16:0), no gene assigned.
- H2O + 1,2-dihexadecanoyl-sn-glycerol 3-phosphate → 1,2-Diacyl-sn-glycerol (dihexadecanoyl, n-C16:0) + Phosphate in the periplasm. Phosphatidate phosphatase (periplasmic, n-C16:0) (EC 3.1.3.4), encoded by pgpB [b1278].
- H2O + 1,2-dihexadecanoyl-sn-glycerol 3-phosphate → 1-hexadecanoyl-sn-glycerol 3-phosphate + H+ + Hexadecanoate (n-C16:0) in the periplasm. Phospholipase A2 (phosphatidate, n-C16:0) (periplasm) (EC 3.1.1.4), encoded by pldA [b3821].
- 1-hexadecanoyl-sn-glycerol 3-phosphate + H2O → Glycerol 3-phosphate + H+ + Hexadecanoate (n-C16:0) in the periplasm. Lysophospholipase L1 (2-acylglycerophosphotidate, n-C16:0) (periplasm) (EC 3.1.1.5), encoded by tesA [b0494].
- H2O + 1,2-dihexadecanoyl-sn-glycerol 3-phosphate → 2-hexadecanoyl-sn-glycerol 3-phosphate + Hexadecanoate (n-C16:0) in the periplasm. Phospholipase A1 (phosphatidate, n-C16:0) (periplasm) (EC 3.1.1.32), encoded by pldA [b3821].
- H2O + Phosphatidylglycerol (dihexadecanoyl, n-C16:0) → 1-Acyl-sn-glycero-3-phosphoglycerol (n-C16:0) + H+ + Hexadecanoate (n-C16:0) in the periplasm. Phospholipase A2 (phosphatidylglycerol, n-C16:0) (periplasm), encoded by pldA [b3821].
- 1-Acyl-sn-glycero-3-phosphoglycerol (n-C16:0) + H2O → Glycerophosphoglycerol + H+ + Hexadecanoate (n-C16:0) in the periplasm. Lysophospholipase L1 (2-acylglycerophosphoglycerol, n-C16:0) (periplasm), encoded by tesA [b0494].
- H2O + Phosphatidylglycerol (dihexadecanoyl, n-C16:0) → 2-Acyl-sn-glycero-3-phosphoglycerol (n-C16:0) + H+ + Hexadecanoate (n-C16:0) in the periplasm. Phospholipase A1 (phosphatidylglycerol, n-C16:0) (periplasm), encoded by pldA [b3821].
- 2 Phosphatidylglycerol (dihexadec-9-enoyl, n-C16:1) ⇌ Cardiolipin (tetrahexadec-9-enoyl, n-C16:1) + Glycerol in the periplasm. Cardiolipin synthase (periplasmic, n-C16:1), encoded by clsA [b1249] or clsB [b0789].
- Cardiolipin (tetrahexadec-9-enoyl, n-C16:1) + H2O → H+ + 1,2-dihexadec-9-enoyl-sn-glycerol 3-phosphate + Phosphatidylglycerol (dihexadec-9-enoyl, n-C16:1) in the periplasm. Cardiolipin hydrolase (periplasm, n-C16:1), no gene assigned.
- H2O + 1,2-dihexadec-9-enoyl-sn-glycerol 3-phosphate → 1,2-Diacyl-sn-glycerol (dihexadec-9-enoyl, n-C16:1) + Phosphate in the periplasm. Phosphatidate phosphatase (periplasmic, n-C16:1), encoded by pgpB [b1278].
- H2O + 1,2-dihexadec-9-enoyl-sn-glycerol 3-phosphate → 1-hexadec-9-enoyl-sn-glycerol 3-phosphate + H+ + Hexadecenoate (n-C16:1) in the periplasm. Phospholipase A2 (phosphatidate, n-C16:1) (periplasm), encoded by pldA [b3821].
- 1-hexadec-9-enoyl-sn-glycerol 3-phosphate + H2O → Glycerol 3-phosphate + H+ + Hexadecenoate (n-C16:1) in the periplasm. Lysophospholipase L1 (2-acylglycerophosphotidate, n-C16:1) (periplasm), encoded by tesA [b0494].
- H2O + 1,2-dihexadec-9-enoyl-sn-glycerol 3-phosphate → 2-hexadec-9-enoyl-sn-glycerol 3-phosphate + Hexadecenoate (n-C16:1) in the periplasm. Phospholipase A1 (phosphatidate, n-C16:1) (periplasm), encoded by pldA [b3821].
- H2O + Phosphatidylglycerol (dihexadec-9-enoyl, n-C16:1) → 2-Acyl-sn-glycero-3-phosphoglycerol (n-C16:1) + H+ + Hexadecenoate (n-C16:1) in the periplasm. Phospholipase A1 (phosphatidylglycerol, n-C16:1) (periplasm), encoded by pldA [b3821].
- H2O + Phosphatidylglycerol (dihexadec-9-enoyl, n-C16:1) → 1-Acyl-sn-glycero-3-phosphoglycerol (n-C16:1) + H+ + Hexadecenoate (n-C16:1) in the periplasm. Phospholipase A2 (phosphatidylglycerol, n-C16:1) (periplasm), encoded by pldA [b3821].
- 1-Acyl-sn-glycero-3-phosphoglycerol (n-C16:1) + H2O → Glycerophosphoglycerol + H+ + Hexadecenoate (n-C16:1) in the periplasm. Lysophospholipase L1 (2-acylglycerophosphoglycerol, n-C16:1) (periplasm), encoded by tesA [b0494].
- 2 Phosphatidylglycerol (ditetradecanoyl, n-C14:0) ⇌ Cardiolipin (tetratetradecanoyl, n-C14:0) + Glycerol in the periplasm. Cardiolipin synthase (periplasmic, n-C14:0), encoded by clsA [b1249] or clsB [b0789].
- Cardiolipin (tetratetradecanoyl, n-C14:0) + H2O → H+ + 1,2-ditetradecanoyl-sn-glycerol 3-phosphate + Phosphatidylglycerol (ditetradecanoyl, n-C14:0) in the periplasm. Cardiolipin hydrolase (periplasm, n-C14:0), no gene assigned.
- H2O + 1,2-ditetradecanoyl-sn-glycerol 3-phosphate → 1,2-Diacyl-sn-glycerol (ditetradecanoyl, n-C14:0) + Phosphate in the periplasm. Phosphatidate phosphatase (periplasmic, n-C14:0), encoded by pgpB [b1278].
- H2O + 1,2-ditetradecanoyl-sn-glycerol 3-phosphate → 1-tetradecanoyl-sn-glycerol 3-phosphate + H+ + Tetradecanoate (n-C14:0) in the periplasm. Phospholipase A2 (phosphatidate, n-C14:0) (periplasm) (EC 3.1.1.4), encoded by pldA [b3821].
- 1-tetradecanoyl-sn-glycerol 3-phosphate + H2O → Glycerol 3-phosphate + H+ + Tetradecanoate (n-C14:0) in the periplasm. Lysophospholipase L1 (2-acylglycerophosphotidate, n-C14:0) (periplasm) (EC 3.1.1.5), encoded by tesA [b0494].
- H2O + 1,2-ditetradecanoyl-sn-glycerol 3-phosphate → 2-tetradecanoyl-sn-glycerol 3-phosphate + Tetradecanoate (n-C14:0) in the periplasm. Phospholipase A1 (phosphatidate, n-C14:0) (periplasm) (EC 3.1.1.32), encoded by pldA [b3821].
- 2 Phosphatidylglycerol (ditetradec-7-enoyl, n-C14:1) ⇌ Cardiolipin (tetratetradec-7-enoyl, n-C14:1) + Glycerol in the periplasm. Cardiolipin synthase (periplasmic, n-C14:1), encoded by clsA [b1249] or clsB [b0789].
- Cardiolipin (tetratetradec-7-enoyl, n-C14:1) + H2O → H+ + 1,2-ditetradec-7-enoyl-sn-glycerol 3-phosphate + Phosphatidylglycerol (ditetradec-7-enoyl, n-C14:1) in the periplasm. Cardiolipin hydrolase (periplasm, n-C14:1), no gene assigned.
- H2O + 1,2-ditetradec-7-enoyl-sn-glycerol 3-phosphate → 1,2-Diacyl-sn-glycerol (ditetradec-7-enoyl, n-C14:1) + Phosphate in the periplasm. Phosphatidate phosphatase (periplasmic, n-C14:1), encoded by pgpB [b1278].
- H2O + 1,2-ditetradec-7-enoyl-sn-glycerol 3-phosphate → 1-tetradec-7-enoyl-sn-glycerol 3-phosphate + H+ + Tetradecenoate (n-C14:1) in the periplasm. Phospholipase A2 (phosphatidate, n-C14:1) (periplasm) (EC 3.1.1.4), encoded by pldA [b3821].
- 1-tetradec-7-enoyl-sn-glycerol 3-phosphate + H2O → Glycerol 3-phosphate + H+ + Tetradecenoate (n-C14:1) in the periplasm. Lysophospholipase L1 (2-acylglycerophosphotidate, n-C14:1) (periplasm) (EC 3.1.1.5), encoded by tesA [b0494].
- H2O + 1,2-ditetradec-7-enoyl-sn-glycerol 3-phosphate → 2-tetradec-7-enoyl-sn-glycerol 3-phosphate + Tetradecenoate (n-C14:1) in the periplasm. Phospholipase A1 (phosphatidate, n-C14:1) (periplasm) (EC 3.1.1.32), encoded by pldA [b3821].
- H2O + Phosphatidylglycerol (ditetradec-7-enoyl, n-C14:1) → 2-Acyl-sn-glycero-3-phosphoglycerol (n-C14:1) + H+ + Tetradecenoate (n-C14:1) in the periplasm. Phospholipase A1 (phosphatidylglycerol, n-C14:1) (periplasm), encoded by pldA [b3821].
- H2O + Phosphatidylglycerol (ditetradec-7-enoyl, n-C14:1) → 1-Acyl-sn-glycero-3-phosphoglycerol (n-C14:1) + H+ + Tetradecenoate (n-C14:1) in the periplasm. Phospholipase A2 (phosphatidylglycerol, n-C14:1) (periplasm), encoded by pldA [b3821].
- 1-Acyl-sn-glycero-3-phosphoglycerol (n-C14:1) + H2O → Glycerophosphoglycerol + H+ + Tetradecenoate (n-C14:1) in the periplasm. Lysophospholipase L1 (2-acylglycerophosphoglycerol, n-C14:1) (periplasm), encoded by tesA [b0494].
- H2O + Phosphatidylglycerophosphate (ditetradec-7-enoyl, n-C14:1) → Phosphatidylglycerol (ditetradec-7-enoyl, n-C14:1) + Phosphate in the periplasm. Phosphatidylglycerol phosphate phosphatase (periplasm, n-C14:1), encoded by pgpA [b0418] or pgpB [b1278].
- H2O + Phosphatidylglycerophosphate (dihexadecanoyl, n-C16:0) → Phosphatidylglycerol (dihexadecanoyl, n-C16:0) + Phosphate in the periplasm. Phosphatidylglycerol phosphate phosphatase (periplasm, n-C16:0) (EC 3.1.3.27), encoded by pgpA [b0418] or pgpB [b1278].
- H2O + Phosphatidylglycerophosphate (dioctadecanoyl, n-C18:0) → Phosphatidylglycerol (dioctadecanoyl, n-C18:0) + Phosphate in the periplasm. Phosphatidylglycerol phosphate phosphatase (periplasm, n-C18:0) (EC 3.1.3.27), encoded by pgpA [b0418] or pgpB [b1278].
- H2O + Phosphatidylethanolamine (dioctadecanoyl, n-C18:0) → 2-Acyl-sn-glycero-3-phosphoethanolamine (n-C18:0) + H+ + Octadecanoate (n-C18:0) in the periplasm. Phospholipase A1 (phosphatidylethanolamine, n-C18:0) (periplasm) (EC 3.1.1.32), encoded by pldA [b3821].
- Glycerophosphoserine + H2O → Glycerol 3-phosphate + H+ + L-Serine in the cytosol. Glycerophosphodiester phosphodiesterase (Glycerophosphoserine) (EC 3.1.4.46), encoded by ugpQ [b3449].
- 2-tetradec-7-enoyl-sn-glycerol 3-phosphate + H2O → Glycerol 3-phosphate + 2 H+ + Tetradecenoate (n-C14:1) in the cytosol. Lysophospholipase L2 (2-acylglycerophosphotidate, n-C14:1) (EC 3.1.1.5), encoded by pldB [b3825].
- H2O + Phosphatidylethanolamine (ditetradecanoyl, n-C14:0) → 1-Acyl-sn-glycero-3-phosphoethanolamine (n-C14:0) + H+ + Tetradecanoate (n-C14:0) in the periplasm. Phospholipase A2 (phosphatidylethanolamine, n-C14:0) (periplasm), encoded by pldA [b3821].
- 1-Acyl-sn-glycero-3-phosphoethanolamine (n-C14:0) + H2O → Sn-Glycero-3-phosphoethanolamine + H+ + Tetradecanoate (n-C14:0) in the periplasm. Lysophospholipase L1 (2-acylglycerophosphoethanolamine, n-C14:0) (periplasm), encoded by tesA [b0494].
- Sn-Glycero-3-phosphoethanolamine + H2O → Ethanolamine + Glycerol 3-phosphate + H+ in the periplasm. Glycerophosphodiester phosphodiesterase (Glycerophosphoethanolamine) (EC 3.1.4.2, 3.1.4.46), encoded by glpQ [b2239].
- H2O + Phosphatidylethanolamine (dihexadecanoyl, n-C16:0) → 1-Acyl-sn-glycero-3-phosphoethanolamine (n-C16:0) + H+ + Hexadecanoate (n-C16:0) in the periplasm. Phospholipase A2 (phosphatidylethanolamine, n-C16:0) (periplasm), encoded by pldA [b3821].
- 1-Acyl-sn-glycero-3-phosphoethanolamine (n-C16:0) + H2O → Sn-Glycero-3-phosphoethanolamine + H+ + Hexadecanoate (n-C16:0) in the periplasm. Lysophospholipase L1 (2-acylglycerophosphoethanolamine, n-C16:0) (periplasm), encoded by tesA [b0494].
- Acetol cytosol + H+ + NADH → (R)-Propane-1,2-diol + NAD+ in the cytosol. Aldose reductase (acetol), encoded by gldA [b3945].
- H2O + Phosphatidylethanolamine (ditetradec-7-enoyl, n-C14:1) → 1-Acyl-sn-glycero-3-phosphoethanolamine (n-C14:1) + H+ + Tetradecenoate (n-C14:1) in the periplasm. Phospholipase A2 (phosphatidylethanolamine, n-C14:1) (periplasm), encoded by pldA [b3821].
- 1-Acyl-sn-glycero-3-phosphoethanolamine (n-C14:1) + H2O → Sn-Glycero-3-phosphoethanolamine + H+ + Tetradecenoate (n-C14:1) in the periplasm. Lysophospholipase L1 (2-acylglycerophosphoethanolamine, n-C14:1) (periplasm), encoded by tesA [b0494].
- H2O + Phosphatidylethanolamine (dioctadec-11-enoyl, n-C18:1) → 1-Acyl-sn-glycero-3-phosphoethanolamine (n-C18:1) + H+ + Octadecenoate (n-C18:1) in the periplasm. Phospholipase A2 (phosphatidylethanolamine, n-C18:1) (periplasm), encoded by pldA [b3821].
- 1-Acyl-sn-glycero-3-phosphoethanolamine (n-C18:1) + H2O → Sn-Glycero-3-phosphoethanolamine + H+ + Octadecenoate (n-C18:1) in the periplasm. Lysophospholipase L1 (2-acylglycerophosphoethanolamine, n-C18:1) (periplasm), encoded by tesA [b0494].
- H2O + Phosphatidylglycerophosphate (didodecanoyl, n-C12:0) → Phosphatidylglycerol (didodecanoyl, n-C12:0) + Phosphate in the periplasm. Phosphatidylglycerol phosphate phosphatase (periplasm, n-C14:0) (EC 3.1.3.27), encoded by pgpA [b0418] or pgpB [b1278].
- H2O + Phosphatidylglycerophosphate (dioctadec-11-enoyl, n-C18:1) → Phosphatidylglycerol (dioctadec-11-enoyl, n-C18:1) + Phosphate in the periplasm. Phosphatidylglycerol phosphate phosphatase (periplasm, n-C18:1) (EC 3.1.3.27), encoded by pgpA [b0418] or pgpB [b1278].
- H2O + Phosphatidylethanolamine (ditetradec-7-enoyl, n-C14:1) → 2-Acyl-sn-glycero-3-phosphoethanolamine (n-C14:1) + H+ + Tetradecenoate (n-C14:1) in the periplasm. Phospholipase A1 (phosphatidylethanolamine, n-C14:1) (periplasm), encoded by pldA [b3821].
- 2-Acyl-sn-glycero-3-phosphoethanolamine (n-C16:0) + H2O → Sn-Glycero-3-phosphoethanolamine + H+ + Hexadecanoate (n-C16:0) in the cytosol. Lysophospholipase L2 (2-acylglycerophosphoethanolamine, n-C16:0) (EC 3.1.1.5), encoded by pldB [b3825].
- 2-Acyl-sn-glycero-3-phosphoethanolamine (n-C16:0) + ATP + Hexadecanoate (n-C16:0) → AMP + Phosphatidylethanolamine (dihexadecanoyl, n-C16:0) + Diphosphate in the cytosol. 2-acyl-glycerophospho-ethanolamine acyltransferase (n-C16:0) (EC 2.3.1.40), encoded by aas [b2836].
- 2-Acyl-sn-glycero-3-phosphoglycerol (n-C16:0) + ATP + Hexadecanoate (n-C16:0) → AMP + Phosphatidylglycerol (dihexadecanoyl, n-C16:0) + Diphosphate in the cytosol. 2-acyl-glycerophospho-glycerol acyltransferase (n-C16:0), encoded by aas [b2836].
- 2-Acyl-sn-glycero-3-phosphoglycerol (n-C14:0) + H2O → Glycerophosphoglycerol + H+ + Tetradecanoate (n-C14:0) in the cytosol. Lysophospholipase L2 (2-acylglycerophosphoglycerol, n-C14:0), encoded by pldB [b3825].
- 2-Acyl-sn-glycero-3-phosphoglycerol (n-C16:0) + H2O → Glycerophosphoglycerol + H+ + Hexadecanoate (n-C16:0) in the cytosol. Lysophospholipase L2 (2-acylglycerophosphoglycerol, n-C16:0), encoded by pldB [b3825].
- 2-Acyl-sn-glycero-3-phosphoglycerol (n-C12:0) + H2O → Dodecanoate (n-C12:0) + Glycerophosphoglycerol + H+ in the cytosol. Lysophospholipase L2 (2-acylglycerophosphoglycerol, n-C12:0), encoded by pldB [b3825].
- 2-Acyl-sn-glycero-3-phosphoethanolamine (n-C12:0) + ATP + Dodecanoate (n-C12:0) → AMP + Phosphatidylethanolamine (didodecanoyl, n-C12:0) + Diphosphate in the cytosol. 2-acyl-glycerophospho-ethanolamine acyltransferase (n-C12:0), encoded by aas [b2836].
- 2-Acyl-sn-glycero-3-phosphoglycerol (n-C12:0) + ATP + Dodecanoate (n-C12:0) → AMP + Phosphatidylglycerol (didodecanoyl, n-C12:0) + Diphosphate in the cytosol. 2-acyl-glycerophospho-glycerol acyltransferase (n-C12:0), encoded by aas [b2836].
- H2O + Phosphatidylglycerophosphate (dihexadec-9-enoyl, n-C16:1) → Phosphatidylglycerol (dihexadec-9-enoyl, n-C16:1) + Phosphate in the periplasm. Phosphatidylglycerol phosphate phosphatase (periplasm, n-C16:1) (EC 3.1.3.27), encoded by pgpA [b0418] or pgpB [b1278].
- 2-Acyl-sn-glycero-3-phosphoethanolamine (n-C12:0) + H2O → Dodecanoate (n-C12:0) + Sn-Glycero-3-phosphoethanolamine + H+ in the cytosol. Lysophospholipase L2 (2-acylglycerophosphoethanolamine, n-C12:0), encoded by pldB [b3825].
- H2O + Phosphatidylethanolamine (didodecanoyl, n-C12:0) → 1-Acyl-sn-glycero-3-phosphoethanolamine (n-C12:0) + Dodecanoate (n-C12:0) + H+ in the periplasm. Phospholipase A2 (phosphatidylethanolamine, n-C12:0) (periplasm), encoded by pldA [b3821].
- 1-Acyl-sn-glycero-3-phosphoethanolamine (n-C12:0) + H2O → Dodecanoate (n-C12:0) + Sn-Glycero-3-phosphoethanolamine + H+ in the periplasm. Lysophospholipase L1 (2-acylglycerophosphoethanolamine, n-C12:0) (periplasm), encoded by tesA [b0494].
- 2-tetradecanoyl-sn-glycerol 3-phosphate + H2O → Glycerol 3-phosphate + 2 H+ + Tetradecanoate (n-C14:0) in the cytosol. Lysophospholipase L2 (2-acylglycerophosphotidate, n-C14:0) (EC 3.1.1.5), encoded by pldB [b3825].
- 2-hexadecanoyl-sn-glycerol 3-phosphate + H2O → Glycerol 3-phosphate + 2 H+ + Hexadecanoate (n-C16:0) in the cytosol. Lysophospholipase L2 (2-acylglycerophosphotidate, n-C16:0) (EC 3.1.1.5), encoded by pldB [b3825].
- 2-hexadec-9-enoyl-sn-glycerol 3-phosphate + H2O → Glycerol 3-phosphate + 2 H+ + Hexadecenoate (n-C16:1) in the cytosol. Lysophospholipase L2 (2-acylglycerophosphotidate, n-C16:1), encoded by pldB [b3825].
- 2-octadecanoyl-sn-glycerol 3-phosphate + H2O → Glycerol 3-phosphate + 2 H+ + Octadecanoate (n-C18:0) in the cytosol. Lysophospholipase L2 (2-acylglycerophosphotidate, n-C18:0) (EC 3.1.1.5), encoded by pldB [b3825].
- 2-octadec-11-enoyl-sn-glycerol 3-phosphate + H2O → Glycerol 3-phosphate + 2 H+ + Octadecenoate (n-C18:1) in the cytosol. Lysophospholipase L2 (2-acylglycerophosphotidate, n-C18:1), encoded by pldB [b3825].
- 2-dodecanoyl-sn-glycerol 3-phosphate + H2O → Dodecanoate (n-C12:0) + Glycerol 3-phosphate + 2 H+ in the cytosol. Lysophospholipase L2 (2-acylglycerophosphotidate, n-C12:0) (EC 3.1.1.5), encoded by pldB [b3825].
- H2O + Phosphatidylethanolamine (dihexadec-9enoyl, n-C16:1) → 1-Acyl-sn-glycero-3-phosphoethanolamine (n-C16:1) + H+ + Hexadecenoate (n-C16:1) in the periplasm. Phospholipase A2 (phosphatidylethanolamine, n-C16:1) (periplasm), encoded by pldA [b3821].
- 1-Acyl-sn-glycero-3-phosphoethanolamine (n-C16:1) + H2O → Sn-Glycero-3-phosphoethanolamine + H+ + Hexadecenoate (n-C16:1) in the periplasm. Lysophospholipase L1 (2-acylglycerophosphoethanolamine, n-C16:1) (periplasm), encoded by tesA [b0494].
- H2O + Phosphatidylethanolamine (dioctadecanoyl, n-C18:0) → 1-Acyl-sn-glycero-3-phosphoethanolamine (n-C18:0) + H+ + Octadecanoate (n-C18:0) in the periplasm. Phospholipase A2 (phosphatidylethanolamine, n-C18:0) (periplasm), encoded by pldA [b3821].
- 1-Acyl-sn-glycero-3-phosphoethanolamine (n-C18:0) + H2O → Sn-Glycero-3-phosphoethanolamine + H+ + Octadecanoate (n-C18:0) in the periplasm. Lysophospholipase L1 (2-acylglycerophosphoethanolamine, n-C18:0) (periplasm), encoded by tesA [b0494].
- H+ + Phosphate + Cis-tetradec-7-enoyl-[acyl-carrier protein] (n-C14:1) → Acyl carrier protein + Tetradecanoyl-phosphate (n-C14:1) in the cytosol. Acyl-(acyl carrier protein):phosphate acyltransferase (C14:1), encoded by acpP [b1094] and plsX [b1090].
- H2O + Tetradecanoyl-phosphate (n-C14:1) → 2 H+ + Phosphate + Tetradecenoate (n-C14:1) in the cytosol. Acylphosphatase (C14:1), encoded by yccX [b0968].
- H+ + Cis-hexadec-9-enoyl-[acyl-carrier protein] (n-C16:1) + Phosphate → Acyl carrier protein + Hexadecanoyl-phosphate (n-C16:1) in the cytosol. Acyl-(acyl carrier protein):phosphate acyltransferase (C16:1), encoded by acpP [b1094] and plsX [b1090].
- H2O + Hexadecanoyl-phosphate (n-C16:1) → 2 H+ + Hexadecenoate (n-C16:1) + Phosphate in the cytosol. Acylphosphatase (C16:1), encoded by yccX [b0968].
- H+ + Octadecanoyl-ACP (n-C18:0ACP) + Phosphate → Acyl carrier protein + Octadecanoyl-phosphate (n-C18:0) in the cytosol. Acyl-(acyl carrier protein):phosphate acyltransferase (C18:0), encoded by acpP [b1094] and plsX [b1090].
- H2O + Octadecanoyl-phosphate (n-C18:0) → 2 H+ + Octadecanoate (n-C18:0) + Phosphate in the cytosol. Acylphosphatase (C18:0), encoded by yccX [b0968].
- Dodecanoyl-ACP (n-C12:0ACP) + H+ + Phosphate → Acyl carrier protein + Dodecanoly-phosphate (n-C12:0) in the cytosol. Acyl-(acyl carrier protein):phosphate acyltransferase (C12:0), encoded by acpP [b1094] and plsX [b1090].
- Dodecanoly-phosphate (n-C12:0) + H2O → Dodecanoate (n-C12:0) + 2 H+ + Phosphate in the cytosol. Acylphosphatase (C12:0), encoded by yccX [b0968].
- H+ + Palmitoyl-ACP (n-C16:0ACP) + Phosphate → Acyl carrier protein + Hexadecanoyl-phosphate (n-C16:0) in the cytosol. Acyl-(acyl carrier protein):phosphate acyltransferase (C16:0), encoded by acpP [b1094] and plsX [b1090].
- H2O + Hexadecanoyl-phosphate (n-C16:0) → 2 H+ + Hexadecanoate (n-C16:0) + Phosphate in the cytosol. Acylphosphatase (C16:0), encoded by yccX [b0968].
- H+ + Cis-octadec-11-enoyl-[acyl-carrier protein] (n-C18:1) + Phosphate → Acyl carrier protein + Octadecanoyl-phosphate (n-C18:1) in the cytosol. Acyl-(acyl carrier protein):phosphate acyltransferase (C18:1), encoded by acpP [b1094] and plsX [b1090].
- H2O + Octadecanoyl-phosphate (n-C18:1) → 2 H+ + Octadecenoate (n-C18:1) + Phosphate in the cytosol. Acylphosphatase (C18:1), encoded by yccX [b0968].
- H+ + Myristoyl-ACP (n-C14:0ACP) + Phosphate → Acyl carrier protein + Tetradecanoyl-phosphate (n-C14:0) in the cytosol. Acyl-(acyl carrier protein):phosphate acyltransferase (C14:0), encoded by acpP [b1094] and plsX [b1090].
- H2O + Tetradecanoyl-phosphate (n-C14:0) → 2 H+ + Phosphate + Tetradecanoate (n-C14:0) in the cytosol. Acylphosphatase (C14:0), encoded by yccX [b0968].

Subsystem: Glycerophospholipid Metabolism